O-glycan degradation in Streptococcus agalactiae GB00933
Subsystem of AGORA2 Streptococcus agalactiae GB00933, a genome-scale metabolic model of Streptococcus agalactiae GB00933, version 2.01. It holds 4 reactions and 1 gene.

1. GD1b synthase (GD1BS)
   CMP-N-acetyl-beta-neuraminate(2-) + ganglioside GM1 <=> CMP + GD1b + H+  (cytosol)
   Genes: SAG0364_RS111510

2. GD2 synthase (GD2S)
   N-Acetyl-D-galactosaminyl-1,4-beta-N-acetylneuraminyl-2,3-alpha-D- galactosyl-1,4-beta-D-glucosylceramide + CMP-N-acetyl-beta-neuraminate(2-) <=> CMP + GD2 + H+  (cytosol)
   Genes: SAG0364_RS111510

3. GQ1 synthase (GQ1S)
   CMP-N-acetyl-beta-neuraminate(2-) + GT1a <=> CMP + GQ1 + H+  (cytosol)
   Genes: SAG0364_RS111510

4. GT1b synthase (GT1BS)
   CMP-N-acetyl-beta-neuraminate(2-) + N-acetylneuraminosyl-D-galactosyl-N-acetyl-D-galactosaminyl-(N-acetylneuraminosyl)-D-galactosyl-D-glucosylceramide dianion <=> CMP + GT1b + H+  (cytosol)
   Genes: SAG0364_RS111510